One subsystem of . (ModelSEED/MicrobiomeNotebooks), a genome-scale metabolic model of Collinsella stercoris DSM 13279: 5 reactions and 3 genes.
The model file names no subsystems; reactions are grouped by the subsystem or pathway that their identifiers have in BiGG, VMH, KEGG or MetaCyc, so a group may be only a fragment of its pathway.

1. isocitrate hydro-lyase (cis-aconitate-forming), EC 4.2.1.3
   Isocitrate <=> H2O + cis-Aconitate  (cytosol)
   Genes: NCAOKI_01985 or NCAOKI_06710

2. citrate hydro-lyase (cis-aconitate-forming), EC 4.2.1.3, 4.2.1.4
   Citrate <=> H2O + cis-Aconitate  (cytosol)
   Genes: NCAOKI_01985 or NCAOKI_06710

3. acetyl-CoA:oxaloacetate C-acetyltransferase (thioester-hydrolysing), EC 2.3.3.1, 2.3.3.16, 2.3.3.3
   H2O + Acetyl-CoA + Oxaloacetate => CoA + H+ + Citrate  (cytosol)
   Genes: NCAOKI_07130

4. Succinate:CoA ligase (ADP-forming), EC 6.2.1.5
   ATP + CoA + Succinate => ADP + Phosphate + Succinyl-CoA  (cytosol)

5. Isocitrate:NAD+ oxidoreductase (decarboxylating), EC 1.1.1.286, 1.1.1.41
   NAD + Isocitrate => NADH + CO2 + 2-Oxoglutarate  (cytosol)

Subsystem: Citrate cycle (TCA cycle)